A KEGG organism pathway
Organism: Psychrobacter sp. PAMC27889 (Prokaryotes > Bacteria > other Gammaproteobacteria > Psychrobacter)
Projected from a reference pathway through KEGG orthologs, so not all of it need apply to this organism.
Only part of this genome's gene assignments is listed here.

[Reactions]
  Sulfate <=> Adenylyl sulfate. ATP + Sulfate <=> Diphosphate + Adenylyl sulfate (R00529, EC 2.7.7.4). Catalysed by sulfate adenylyltransferase: sat (E5677_06460).
  3'-Phosphoadenylyl sulfate => Sulfite. Thioredoxin + 3'-Phosphoadenylyl sulfate <=> Thioredoxin disulfide + Sulfite + Adenosine 3',5'-bisphosphate (R02021, EC 1.8.4.8). Catalysed by phosphoadenosine phosphosulfate reductase: E5677_06445.
  Sulfite <=> Hydrogen sulfide. Hydrogen sulfide + 3 NADP+ + 3 H2O <=> Sulfite + 3 NADPH + 3 H+ (R00858, EC 1.8.1.2). Catalysed by sulfite reductase (NADPH) hemoprotein beta-component: E5677_06455.
  3-(Methylthio)propanoyl-CoA => 3-(Methylthio)acryloyl-CoA. 3-(Methylthio)propanoyl-CoA + Acceptor <=> 3-(Methylthio)acryloyl-CoA + Reduced acceptor (R11130, EC 1.3.99.41). Catalysed by 3-(methylsulfanyl)propanoyl-CoA dehydrogenase: E5677_06130, E5677_06135, E5677_12595.
  L-Serine => O-Acetyl-L-serine. L-Serine + Acetyl-CoA <=> O-Acetyl-L-serine + CoA (R00586, EC 2.3.1.30). Catalysed by serine O-acetyltransferase: cysE (E5677_07510).
  L-Homoserine => O-Succinyl-L-homoserine. Succinyl-CoA + L-Homoserine <=> CoA + O-Succinyl-L-homoserine (R01777, EC 2.3.1.46). Catalysed by homoserine O-acetyltransferase/O-succinyltransferase: E5677_11085.

[Other genes on the map]
  cysA (E5677_06490): sulfate ABC transporter ATP-binding protein [K02045; EC 7.3.2.3]
  cysT (E5677_06480): sulfate/thiosulfate transport system permease protein [K02046]
  cysW (E5677_06485): sulfate/thiosulfate transport system permease protein [K02047]
  E5677_06475: sulfate ABC transporter substrate-binding protein [K02048]

This pathway is Sulfur metabolism - Psychrobacter sp. PAMC27889.
KEGG pathway psyp00920
Class: Metabolism > Energy metabolism
